One subsystem of Gut microbiome atlas model msp_0350, a genome-scale metabolic model of Fournierella massiliensis (metagenomic species pangenome msp_0350): 10 reactions.
The model file names no subsystems; reactions are grouped by the subsystem or pathway that their identifiers have in BiGG, VMH, KEGG or MetaCyc, so a group may be only a fragment of its pathway.

1. 1-(5-Phospho-D-ribosyl)-ATP:pyrophosphate phosphoribosyl-transferase, EC 2.4.2.17
   ATP + PRPP -> PPi + Phosphoribosyl-ATP  (cytosol)

2. Phosphoribosyl-ATP pyrophosphohydrolase, EC 3.6.1.31
   H2O + Phosphoribosyl-ATP -> PPi + Phosphoribosyl-AMP  (cytosol)

3. 1-(5-phospho-D-ribosyl)-AMP 1,6-hydrolase, EC 3.5.4.19
   H2O + Phosphoribosyl-AMP <-> phosphoribosylformiminoaicar-phosphate  (cytosol)

4. N-(5'-Phospho-D-ribosylformimino)-5-amino-1-, EC 5.3.1.16
   phosphoribosylformiminoaicar-phosphate <-> phosphoribulosylformimino-AICAR-phosphate  (cytosol)

5. Imidazole-glycerol-3-phosphate synthase, EC 2.4.2.-, 4.1.3.-, 4.3.2.10
   L-Glutamine + phosphoribulosylformimino-AICAR-phosphate -> L-Glutamate + H+ + D-erythro-imidazol-glycerol-phosphate + AICAR  (cytosol)

6. 5-Amino-2-oxopentanoate:2-oxoglutarate aminotransferase, EC 2.6.1.9
   2-Oxoglutarate + L-histidinol-phosphate <-> L-Glutamate + imidazole acetol-phosphate  (cytosol)

7. D-erythro-1-(Imidazol-4-yl)glycerol 3-phosphate hydro-lyase, EC 4.2.1.19
   D-erythro-imidazol-glycerol-phosphate -> H2O + imidazole acetol-phosphate  (cytosol)

8. 4-imidazolone-5-propanoate amidohydrolase, EC 3.5.2.7
   H2O + 4-Imidazolone-5-propanoate -> N-Formimino-L-glutamate  (cytosol)

9. L-Histidinol-phosphate phosphohydrolase, EC 3.1.3.15
   H2O + L-histidinol-phosphate -> Phosphate + H+ + L-Histidinol  (cytosol)

10. Imidazole acetaldehyde:NAD+ oxidoreductase, EC 1.2.1.3
   H2O + NAD + Imidazole acetaldehyde -> NADH + 2 H+ + 4-Imidazoleacetate  (cytosol)

Subsystem: Histidine metabolism